A KEGG organism pathway
Organism: Haloferax volcanii wsp1 (Prokaryotes > Archaea > Methanobacteriota > Haloferax)
Genes are placed on KEGG's reference pathway by orthology. The organism may not use every step.

## Reaction sequence 1
1. 5-Amino-6-(1-D-ribitylamino)uracil => 5-Amino-5-(4-hydroxybenzyl)-6-(D-ribitylimino)-5,6-dihydrouracil. 5-Amino-6-(1-D-ribitylamino)uracil + L-Tyrosine + S-Adenosyl-L-methionine <=> 5-Amino-5-(4-hydroxybenzyl)-6-(D-ribitylimino)-5,6-dihydrouracil + Iminoglycine + L-Methionine + 5'-Deoxyadenosine (R12161, EC 2.5.1.147). Catalysed by 5-amino-6-(D-ribitylamino)uracil---L-tyrosine 4-hydroxyphenyl transferase: cofH (G3A49_14430).
2. 5-Amino-5-(4-hydroxybenzyl)-6-(D-ribitylimino)-5,6-dihydrouracil => 7,8-Didemethyl-8-hydroxy-5-deazariboflavin. 5-Amino-5-(4-hydroxybenzyl)-6-(D-ribitylimino)-5,6-dihydrouracil + S-Adenosyl-L-methionine <=> 7,8-Didemethyl-8-hydroxy-5-deazariboflavin + Ammonia + L-Methionine + 5'-Deoxyadenosine (R12162, EC 4.3.1.32). Catalysed by 7,8-didemethyl-8-hydroxy-5-deazariboflavin synthase: cofG (G3A49_14445).
3. New starting compound: (2S)-2-Phospholactate => (2S)-Lactyl-2-diphospho-5'-guanosine. (2S)-2-Phospholactate + GTP <=> (2S)-Lactyl-2-diphospho-5'-guanosine + Diphosphate (R09397, EC 2.7.7.68). Catalysed by 2-phospho-L-lactate/phosphoenolpyruvate guanylyltransferase: cofC (G3A49_14450).
4. (2S)-Lactyl-2-diphospho-5'-guanosine + 7,8-Didemethyl-8-hydroxy-5-deazariboflavin => Coenzyme F420-0. 7,8-Didemethyl-8-hydroxy-5-deazariboflavin + (2S)-Lactyl-2-diphospho-5'-guanosine <=> Coenzyme F420-0 + GMP (R09398, EC 2.7.8.28). Catalysed by LPPG:FO 2-phospho-L-lactate transferase: G3A49_15620.
5. Coenzyme F420-0 => Coenzyme F420-1. Coenzyme F420-0 + GTP + L-Glutamate <=> Coenzyme F420-1 + GDP + Orthophosphate (R09399, EC 6.3.2.31). Catalysed by coenzyme F420-0:L-glutamate ligase / coenzyme F420-1:gamma-L-glutamate ligase: G3A49_12670.
6. Coenzyme F420-1 => Coenzyme F420. Coenzyme F420-1 + GTP + L-Glutamate <=> Coenzyme F420 + GDP + Orthophosphate (R09400, EC 6.3.2.34). Catalysed by coenzyme F420-0:L-glutamate ligase / coenzyme F420-1:gamma-L-glutamate ligase: G3A49_12670.

## Reaction sequence 2 (genes listed for only part of it)
1. Glycine => L-Serine. 5,10-Methylenetetrahydrofolate + Glycine + H2O <=> Tetrahydrofolate + L-Serine (R00945, EC 2.1.2.1). Catalysed by glycine hydroxymethyltransferase: G3A49_17905, G3A49_07155.
2. L-Serine => Hydroxypyruvate. L-Serine + Glyoxylate <=> Hydroxypyruvate + Glycine (R00588, EC 2.6.1.45). Catalysed by alanine-glyoxylate transaminase / serine-glyoxylate transaminase / serine-pyruvate transaminase: G3A49_17060.
3. Hydroxypyruvate => D-Glycerate. Reaction R01388. No gene is listed for this step.
4. D-Glycerate => 2-Phospho-D-glycerate. D-Glycerate + ATP <=> 2-Phospho-D-glycerate + ADP (R08572, EC 2.7.1.165). Catalysed by glycerate 2-kinase: G3A49_10885.
5. 2-Phospho-D-glycerate <=> Phosphoenolpyruvate. 2-Phospho-D-glycerate <=> Phosphoenolpyruvate + H2O (R00658, EC 4.2.1.11). Catalysed by enolase 1/2/3: eno (G3A49_17550).
6. Phosphoenolpyruvate => Oxaloacetate. Orthophosphate + Oxaloacetate <=> H2O + Phosphoenolpyruvate + CO2 (R00345, EC 4.1.1.31). Catalysed by phosphoenolpyruvate carboxylase: ppc (G3A49_16800).
7. Oxaloacetate => (S)-Malate. (S)-Malate + NAD+ <=> Oxaloacetate + NADH + H+ (R00342, EC 1.1.1.37). Catalysed by malate dehydrogenase: G3A49_00355.
8. (S)-Malate => L-Malyl-CoA. Reaction R01256. No gene is listed for this step.
9. L-Malyl-CoA => Glyoxylate. Reaction R00473. No gene is listed for this step.
10. Glyoxylate => Glycine. Reaction R00588 (G3A49_17060), as in step 2 of reaction sequence 2.

## Reaction sequence 3 (genes listed for only part of it)
1. 3-Phospho-D-glycerate => 3-Phosphonooxypyruvate. 3-Phospho-D-glycerate + NAD+ <=> 3-Phosphonooxypyruvate + NADH + H+ (R01513, EC 1.1.1.95). Catalysed by D-3-phosphoglycerate dehydrogenase / 2-oxoglutarate reductase: G3A49_00135.
2. 3-Phosphonooxypyruvate => O-Phospho-L-serine. Reaction R04173. No gene is listed for this step.
3. O-Phospho-L-serine => L-Serine. O-Phospho-L-serine + H2O <=> L-Serine + Orthophosphate (R00582, EC 3.1.3.3). Catalysed by phosphoserine phosphatase: serB (G3A49_00120).

## Further reactions
5-Formyl-5,6,7,8-tetrahydromethanopterin <=> 5,10-Methenyltetrahydromethanopterin. 5,10-Methenyltetrahydromethanopterin + H2O <=> 5-Formyl-5,6,7,8-tetrahydromethanopterin + H+ (R03464, EC 3.5.4.27). Catalysed by methenyltetrahydromethanopterin cyclohydrolase: G3A49_16560.
5,10-Methylenetetrahydromethanopterin => 5-Methyl-5,6,7,8-tetrahydromethanopterin. 5,10-Methylenetetrahydromethanopterin + Reduced coenzyme F420 <=> 5-Methyl-5,6,7,8-tetrahydromethanopterin + Coenzyme F420 (R04464, EC 1.5.98.2). Catalysed by 5,10-methylenetetrahydromethanopterin reductase: G3A49_12675.
Acetate <=> Acetyl-CoA. ATP + Acetate + CoA <=> AMP + Diphosphate + Acetyl-CoA (R00235, EC 6.2.1.1). Catalysed by acetyl-CoA synthetase: G3A49_11045, acs (G3A49_04475), acs (G3A49_05190), acs (G3A49_05200), G3A49_09375.
L-Tyrosine => Tyramine. L-Tyrosine <=> Tyramine + CO2 (R00736, EC 4.1.1.25). Catalysed by tyrosine decarboxylase / aspartate 1-decarboxylase: mfnA (G3A49_04080).
(2R)-O-Phospho-3-sulfolactate => (2R)-3-Sulfolactate. (2R)-O-Phospho-3-sulfolactate + H2O <=> (2R)-3-Sulfolactate + Orthophosphate (R05789, EC 3.1.3.71). Catalysed by 2-phosphosulfolactate phosphatase: G3A49_07770.
(2R)-3-Sulfolactate => 3-Sulfopyruvate. (2R)-3-Sulfolactate + NAD+ <=> 3-Sulfopyruvate + NADH + H+ (R07136, EC 1.1.1.37). Catalysed by malate dehydrogenase: G3A49_00355.
Glycerone phosphate <=> D-Fructose 1,6-bisphosphate. D-Fructose 1,6-bisphosphate <=> Glycerone phosphate + D-Glyceraldehyde 3-phosphate (R01068, EC 4.1.2.13). Catalysed by fructose-bisphosphate aldolase / 2-amino-3,7-dideoxy-D-threo-hept-6-ulosonate synthase: G3A49_03975.
D-Fructose 1,6-bisphosphate => D-Fructose 6-phosphate. D-Fructose 1,6-bisphosphate + H2O <=> D-Fructose 6-phosphate + Orthophosphate (R00762, EC 3.1.3.11). Catalysed by fructose-1,6-bisphosphatase I: G3A49_10390, G3A49_14080.
L-Serine => 5,10-Methylenetetrahydromethanopterin. L-Serine + 5,6,7,8-Tetrahydromethanopterin <=> 5,10-Methylenetetrahydromethanopterin + Glycine + H2O (R09099, EC 2.1.2.1). Catalysed by glycine hydroxymethyltransferase: G3A49_17905, G3A49_07155.
2-Phospho-D-glycerate <=> 3-Phospho-D-glycerate (R01518, EC 5.4.2.11, 5.4.2.12). Catalysed by 2,3-bisphosphoglycerate-dependent phosphoglycerate mutase: G3A49_00935; 2,3-bisphosphoglycerate-independent phosphoglycerate mutase: G3A49_16000; 2,3-bisphosphoglycerate-dependent phosphoglycerate mutase: G3A49_01340.
Phosphoenolpyruvate => Enolpyruvoyl-2-diphospho-5'-guanosine. Phosphoenolpyruvate + GTP <=> Enolpyruvoyl-2-diphospho-5'-guanosine + Diphosphate (R12646, EC 2.7.7.105). Catalysed by 2-phospho-L-lactate/phosphoenolpyruvate guanylyltransferase: cofC.
Enolpyruvoyl-2-diphospho-5'-guanosine + 7,8-Didemethyl-8-hydroxy-5-deazariboflavin => Dehydro coenzyme F420-0. Enolpyruvoyl-2-diphospho-5'-guanosine + 7,8-Didemethyl-8-hydroxy-5-deazariboflavin <=> GMP + Dehydro coenzyme F420-0 (R12648, EC 2.7.8.28). Catalysed by LPPG:FO 2-phospho-L-lactate transferase: G3A49_15620.
Formate => CO2. Formate + NAD+ <=> H+ + CO2 + NADH (R00519, EC 1.17.1.9). Catalysed by formate dehydrogenase major subunit: fdhF (G3A49_07630).
Acetyl-CoA => Pyruvate. 2 Reduced ferredoxin + Acetyl-CoA + CO2 + 2 H+ <=> 2 Oxidized ferredoxin + Pyruvate + CoA (R01196, EC 1.2.7.1). Catalysed by pyruvate ferredoxin oxidoreductase alpha subunit: G3A49_09725; pyruvate ferredoxin oxidoreductase beta subunit: G3A49_09720.
Pyruvate => Phosphoenolpyruvate. ATP + Pyruvate + H2O <=> AMP + Phosphoenolpyruvate + Orthophosphate (R00199, EC 2.7.9.2). Catalysed by pyruvate, water dikinase: ppsA (G3A49_04085).
Formaldehyde => Formate. Formaldehyde + NAD+ + H2O <=> Formate + NADH + H+ (R00604, EC 1.2.1.46). Catalysed by glutathione-independent formaldehyde dehydrogenase: G3A49_07610.

## Compounds on the reference map, across all species
CO2; Pyruvate; Acetyl-CoA; Acetate; Oxaloacetate; Glycine; Glyoxylate; Formate; L-Serine; Formaldehyde; Phosphoenolpyruvate; L-Tyrosine; D-Fructose 6-phosphate; Tetrahydrofolate; Glycerone phosphate; D-Glyceraldehyde 3-phosphate; Methanol; 5,10-Methylenetetrahydrofolate; (S)-Malate; Hydroxypyruvate; Glycerone; 3-Phospho-D-glycerate; D-Ribulose 5-phosphate; Methylamine; Acetyl phosphate; D-Xylulose 5-phosphate; CO; D-Glycerate; 2-Oxoadipate; D-Fructose 1,6-bisphosphate; Tyramine; Dimethylamine; Trimethylamine; Sulfoacetaldehyde; 2-Phospho-D-glycerate; Methanofuran; Coenzyme F420; Formylmethanofuran; O-Phospho-L-serine; S-Formylglutathione; N-Methyl-L-glutamate; Reduced coenzyme F420; Trimethylamine N-oxide; 5,6,7,8-Tetrahydromethanopterin; 5-Formyl-5,6,7,8-tetrahydromethanopterin; Methane; 3-Phosphonooxypyruvate; Coenzyme M; 2-(Methylthio)ethanesulfonate; 5,10-Methenyltetrahydromethanopterin; L-Malyl-CoA; 5,10-Methylenetetrahydromethanopterin; 5-Methyl-5,6,7,8-tetrahydromethanopterin; Coenzyme B; 5-Amino-6-(1-D-ribitylamino)uracil; Coenzyme M 7-mercaptoheptanoylthreonine-phosphate heterodisulfide; 3-Sulfopyruvate; D-arabino-Hex-3-ulose 6-phosphate; (2R)-O-Phospho-3-sulfolactate; (2R)-3-Sulfolactate; S-(Hydroxymethyl)glutathione; (R)-(Homo)2-citrate; 2-Oxopimelate; 2-Oxosuberate; 7-Oxoheptanoic acid; 7-Mercaptoheptanoic acid; 7-Mercaptoheptanoylthreonine; (-)-threo-Iso(homo)2-citrate; (R)-(Homo)3-citrate; (-)-threo-Iso(homo)3-citrate; 5-Methyl-H4SPT; Tetrahydrosarcinapterin; Coenzyme F420-3; Coenzyme F420-1; Coenzyme F420-0; 7,8-Didemethyl-8-hydroxy-5-deazariboflavin; (2S)-Lactyl-2-diphospho-5'-guanosine; (2S)-2-Phospholactate; cis-(Homo)2-aconitate; cis-(Homo)3-aconitate; gamma-Glutamyltyramine; (5-Formylfuran-3-yl)methyl phosphate; [5-(Aminomethyl)furan-3-yl]methyl phosphate; [5-(Aminomethyl)furan-3-yl]methyl diphosphate; (4-{4-[2-(gamma-L-Glutamylamino)ethyl]phenoxymethyl}furan-2-yl)methanamine; 5-Amino-5-(4-hydroxybenzyl)-6-(D-ribitylimino)-5,6-dihydrouracil; Dehydro coenzyme F420-0; Enolpyruvoyl-2-diphospho-5'-guanosine

This pathway is Methane metabolism - Haloferax volcanii wsp1.
KEGG pathway hale00680
Class: Metabolism > Energy metabolism

Methane is metabolized principally by methanotrophs and methanogens in the global carbon cycle. Methanotrophs consume methane as the only source of carbon, while methanogens produce methane as a metabolic byproduct. Methylotrophs, which are microorganisms that can obtain energy for growth by oxidizing one-carbon compounds, such as methanol and methane, are situated between methanotrophs and methanogens. Methanogens can obtain energy for growth by converting a limited number of substrates to methane under anaerobic conditions. Three types of methanogenic pathways are known: CO2 to methane, methanol to methane, and acetate to methane. Methanogens use 2-mercaptoethanesulfonate (CoM; coenzyme M) as the terminal methyl carrier in methanogenesis and have four enzymes for CoM biosynthesis. Coenzyme B-Coenzyme M heterodisulfide reductase (Hdr), requiring for the final reaction steps of methanogenic pathway, is divided into two types: cytoplasmic HdrABC in most methanogens and membrane-bound HdrED in Methanosarcina species. In methanotrophs and methyltrophs methane is oxidized to form formaldehyde, which is at the diverging point for further oxidation to CO2 for energy source and assimilation for biosynthesis. There are three pathways that convert formaldehyde to C2 or C3 compounds: serine pathway, ribulose monophosphate pathway, and xylulose monophosphate pathway. The first two pathways are found in prokaryotes and the third is found in yeast. As a special case of methylotrophs, various amines can be used as carbon sources in trimethylamine metabolism.

## Modules complete in this genome
F420 biosynthesis, archaea (M00378)

## Related pathways
Glycolysis / Gluconeogenesis; Pentose phosphate pathway; Glycine, serine and threonine metabolism; Lysine biosynthesis; Glyoxylate and dicarboxylate metabolism; Other carbon fixation pathways; Riboflavin metabolism; Folate biosynthesis; Nitrogen metabolism; Sulfur metabolism
